The Consensus Genome-Scale Metabolic Model of Yeast (hongzhonglu/Unified_Yeast_GEMs_Database): Valine, leucine and isoleucine biosynthesis
Organism: Saccharomyces cerevisiae S288C
22 reactions and 11 genes.

reaction | equation | compartment | EC | gene rule | PMID
r_0030: 2-oxo-4-methyl-3-carboxypentanoate decarboxylation | (2S)-2-isopropyl-3-oxosuccinate + H+ -> 4-methyl-2-oxopentanoate + carbon dioxide | mitochondrion | 2.6.1.42 | BAT1 | -
r_0700: leucine transaminase | 2-oxoglutarate + L-leucine <-> 4-methyl-2-oxopentanoate + L-glutamate | mitochondrion | 2.6.1.42 | BAT1 | -
r_0664: isoleucine transaminase | 2-oxoglutarate + L-isoleucine <-> (S)-3-methyl-2-oxopentanoate + L-glutamate | mitochondrion | 2.6.1.42 | BAT1 | -
r_1088: valine transaminase, mitochondiral | 2-oxoglutarate + L-valine <-> 3-methyl-2-oxobutanoate + L-glutamate | mitochondrion | 2.6.1.42 | BAT1 | -
r_0025: 2-isopropylmalate synthase | 3-methyl-2-oxobutanoate + acetyl-CoA + H2O -> 2-isopropylmalate + coenzyme A + H+ | mitochondrion | 2.3.3.13 | LEU4 | -
r_0060: 3-isopropylmalate dehydratase | (2R,3S)-3-isopropylmalate <-> 2-isopropylmaleic acid + H2O | cytoplasm | 4.2.1.33 | LEU1 or yHMPu5000034952_Citeromyces_siamensis@Seq_6028 | -
r_0023: 2-isopropylmalate hydratase | 2-isopropylmaleic acid + H2O <-> 2-isopropylmalate | cytoplasm | 4.2.1.33 | LEU1 | -
r_0061: 3-isopropylmalate dehydrogenase | (2R,3S)-3-isopropylmalate + NAD -> (2S)-2-isopropyl-3-oxosuccinate + H+ + NADH | cytoplasm | 1.1.1.85 | LEU2 | -
r_0029: 2-oxo-4-methyl-3-carboxypentanoate decarboxylation | (2S)-2-isopropyl-3-oxosuccinate + H+ -> 4-methyl-2-oxopentanoate + carbon dioxide | cytoplasm | 2.6.1.42 | BAT1 | -
r_0699: leucine transaminase | 2-oxoglutarate + L-leucine <-> 4-methyl-2-oxopentanoate + L-glutamate | cytoplasm | 2.6.1.42 | BAT1 | -
r_0663: isoleucine transaminase | 2-oxoglutarate + L-isoleucine <-> (S)-3-methyl-2-oxopentanoate + L-glutamate | cytoplasm | 2.6.1.42 | BAT1 | -
r_1087: valine transaminase | 2-oxoglutarate + L-valine <-> 3-methyl-2-oxobutanoate + L-glutamate | cytoplasm | 2.6.1.42 | BAT1 | -
r_0024: 2-isopropylmalate synthase | 3-methyl-2-oxobutanoate + acetyl-CoA + H2O -> 2-isopropylmalate + coenzyme A + H+ | cytoplasm | 2.3.3.13 | LEU4 | -
r_0097: acetolactate synthase | H+ + 2 pyruvate -> 2-acetyllactic acid + carbon dioxide | mitochondrion | 2.2.1.6 | (ILV6 and ILV2) or ILV2 | -
r_0096: acetohydroxy acid isomeroreductase | 2-acetyllactic acid + H+ + NADPH -> (R)-2,3-dihydroxy-3-methylbutanoate + NADP(+) | mitochondrion | 1.1.1.86 | ILV5 | -
r_0352: dihydroxy-acid dehydratase (2,3-dihydroxy-3-methylbutanoate) | (R)-2,3-dihydroxy-3-methylbutanoate -> 3-methyl-2-oxobutanoate + H2O | mitochondrion | 4.2.1.9 | ILV3 | -
r_0689: L-serine deaminase | L-serine -> ammonium + pyruvate | cytoplasm | 4.3.1.17, 4.3.1.19 | CHA1 | -
r_0692: L-threonine deaminase | L-threonine -> 2-oxobutanoate + ammonium | cytoplasm | 4.3.1.17, 4.3.1.19 | CHA1 | -
r_0693: L-threonine deaminase | L-threonine -> 2-oxobutanoate + ammonium | mitochondrion | 4.3.1.19 | ILV1 | -
r_0016: 2-aceto-2-hydroxybutanoate synthase | 2-oxobutanoate + H+ + pyruvate -> (S)-2-acetyl-2-hydroxybutanoate + carbon dioxide | mitochondrion | 2.2.1.6 | (ILV6 and ILV2) or ILV2 | -
r_0669: ketol-acid reductoisomerase (2-aceto-2-hydroxybutanoate) | (S)-2-acetyl-2-hydroxybutanoate + H+ + NADPH -> (2R,3R)-2,3-dihydroxy-3-methylpentanoate + NADP(+) | mitochondrion | 1.1.1.86 | ILV5 | -
r_0353: dihydroxy-acid dehydratase (2,3-dihydroxy-3-methylpentanoate) | (2R,3R)-2,3-dihydroxy-3-methylpentanoate -> (S)-3-methyl-2-oxopentanoate + H2O | mitochondrion | 4.2.1.9 | ILV3 | -

Genes: ILV6, ILV2, LEU1, LEU4, BAT1, yHMPu5000034952_Citeromyces_siamensis@Seq_6028, LEU2, ILV5, ILV3, CHA1, ILV1